Valine, leucine and isoleucine degradation in an organism or community that the file does not name
Subsystem of GSMM_BcATCC14579_C6 (alexjouvett/GSMM_BcATCC14579_C6), a genome-scale metabolic model of an organism or community that the file does not name. It holds 7 reactions and 9 genes.
The model file names no subsystems; reactions are grouped by the subsystem or pathway that their identifiers have in BiGG, VMH, KEGG or MetaCyc, so a group may be only a fragment of its pathway.

1. 3-hydroxyacyl-CoA dehydratase (3-hydroxyisobutyryl-CoA) (mitochondria), EC 4.2.1.17
   H2O + 2-Methylprop-2-enoyl-CoA → (S)-3-Hydroxyisobutyryl-CoA  (cytosol)

2. 2 Methylprop 2 enoyl CoA  2 Methylbut 2 enoyl CoA, EC 4.2.1.17
   H2O + Trans-2-Methylbut-2-enoyl-CoA ⇌ (S)-3-Hydroxy-2-methylbutyryl-CoA  (cytosol)
   Genes: G_WP_000939818_1 or G_WP_011110402_1

3. 3 hydroxyacyl CoA dehydrogenase  2 Methylacetoacetyl CoA, EC 1.1.1.35
   NAD+ + (S)-3-Hydroxy-2-methylbutyryl-CoA ⇌ H+ + NADH + 2-Methyl-3-acetoacetyl-CoA  (cytosol)
   Genes: G_WP_000486377_1

4. 2-Methylacetyl-CoA thiolase, EC 2.3.1.9
   CoA + 2-Methyl-3-acetoacetyl-CoA → Acetyl-CoA + Propanoyl-CoA  (cytosol)
   Genes: G_WP_000552081_1 or G_WP_001206324_1

5. 2-oxoisovalerate dehydrogenase (acylating; 4-methyl-2-oxopentaoate), EC 1.2.1.25
   4-Methyl-2-oxopentanoate + CoA + NAD+ → CO2 + NADH + Isovaleryl-CoA  (cytosol)
   Genes: G_WP_000257660_1 and G_WP_000290071_1 and G_WP_000852548_1 and G_WP_001051289_1

6. 2-oxoisovalerate dehydrogenase (acylating; 3-methyl-2-oxobutanoate), EC 1.2.1.25
   3-Methyl-2-oxobutanoate + CoA + NAD+ → CO2 + NADH + Isobutyryl-CoA  (cytosol)
   Genes: G_WP_000257660_1 and G_WP_000290071_1 and G_WP_000852548_1 and G_WP_001051289_1

7. 2-oxoisovalerate dehydrogenase (acylating; 3-methyl-2-oxopentanoate), EC 1.2.1.25
   (S)-3-Methyl-2-oxopentanoate + CoA + NAD+ → CO2 + NADH + 2-Methylbutanoyl-CoA  (cytosol)
   Genes: G_WP_000257660_1 and G_WP_000290071_1 and G_WP_000852548_1 and G_WP_001051289_1